One subsystem of Coxiella_burnetii_RSA_493_SEED_model (dengxiao01/model_contorl), a genome-scale metabolic model of Coxiella burnetii RSA 493: 5 reactions and 3 genes.
The model file names no subsystems; reactions are grouped by the subsystem or pathway that their identifiers have in BiGG, VMH, KEGG or MetaCyc, so a group may be only a fragment of its pathway.

1. mnxr188509c3, EC 3.1.3.-, 3.1.3.5
   beta-nicotinamide D-ribonucleotide + H2O => beta-nicotinamide D-riboside + phosphate  (cytoplasm)
   Genes: peg.1172
   Rhea 30815, 30816; KEGG R02323; MetaNetX MNXR188509

2. mnxr188678c3, EC 2.4.2.1
   beta-nicotinamide D-riboside + phosphate <=> alpha-D-ribose 1-phosphate + H(+) + nicotinamide  (cytoplasm)
   Genes: peg.16
   KEGG R02294; MetaNetX MNXR188678

3. mnxr188521c3, EC 2.4.2.1
   beta-D-ribosylnicotinate + phosphate <=> alpha-D-ribose 1-phosphate + H(+) + nicotinate  (cytoplasm)
   Genes: peg.16
   KEGG R02295; MetaNetX MNXR188521

4. mnxr188513c3, EC 2.7.7.1, 2.7.7.18
   deamido-NAD(+) + diphosphate <=> nicotinate beta-D-ribonucleotide + H(+) + ATP  (cytoplasm)
   Genes: peg.531
   Rhea 22860, 22861; KEGG R03005; MetaNetX MNXR188513

5. mnxr188523c3, EC 3.1.3.-, 3.1.3.5
   nicotinate beta-D-ribonucleotide + H2O => beta-D-ribosylnicotinate + phosphate  (cytoplasm)
   Genes: peg.1172
   Rhea 30935, 30936; KEGG R03346; MetaNetX MNXR188523

Genes: peg.1172, peg.531, peg.16

Subsystem: NAD Metabolism